A KEGG organism pathway
Organism: Mannheimia haemolytica USDA-ARS-USMARC-185 (Prokaryotes > Bacteria > other Gammaproteobacteria > Mannheimia)
Genes are placed on KEGG's reference pathway by orthology. The organism may not use every step.
Only part of this genome's gene assignments is listed here.

Reaction sequence 1
Step 1: Phosphoenolpyruvate + CO2 => Oxaloacetate. Orthophosphate + Oxaloacetate <=> H2O + Phosphoenolpyruvate + CO2 (R00345, EC 4.1.1.31). Catalysed by phosphoenolpyruvate carboxylase: D648_15910.
Step 2: Oxaloacetate => (S)-Malate. (S)-Malate + NAD+ <=> Oxaloacetate + NADH + H+ (R00342, EC 1.1.1.37). Catalysed by malate dehydrogenase: D648_20230.

Reaction sequence 2 (genes listed for only part of it)
Step 1: CO2 + D-Ribulose 1,5-bisphosphate => 3-Phospho-D-glycerate. Reaction R00024.
Step 2: 3-Phospho-D-glycerate => 3-Phospho-D-glyceroyl phosphate. ATP + 3-Phospho-D-glycerate <=> ADP + 3-Phospho-D-glyceroyl phosphate (R01512, EC 2.7.2.3). Catalysed by phosphoglycerate kinase: pgk (D648_18560).
Step 3: 3-Phospho-D-glyceroyl phosphate => D-Glyceraldehyde 3-phosphate. D-Glyceraldehyde 3-phosphate + Orthophosphate + NAD+ <=> 3-Phospho-D-glyceroyl phosphate + NADH + H+ (R01061, EC 1.2.1.12). Catalysed by glyceraldehyde 3-phosphate dehydrogenase (phosphorylating): gap (D648_14610).
Step 4: D-Glyceraldehyde 3-phosphate <=> Glycerone phosphate (R01015, EC 5.3.1.1). Catalysed by triosephosphate isomerase (TIM): D648_22100.
Step 5: D-Glyceraldehyde 3-phosphate + Glycerone phosphate => D-Fructose 1,6-bisphosphate. D-Fructose 1,6-bisphosphate <=> Glycerone phosphate + D-Glyceraldehyde 3-phosphate (R01068, EC 4.1.2.13). Catalysed by fructose-bisphosphate aldolase, class II: D648_18550.
Step 6: D-Fructose 1,6-bisphosphate => D-Fructose 6-phosphate. D-Fructose 1,6-bisphosphate + H2O <=> D-Fructose 6-phosphate + Orthophosphate (R00762, EC 3.1.3.11). Catalysed by fructose-1,6-bisphosphatase II: glpX (D648_12820); fructose-1,6-bisphosphatase I: D648_4040.
Step 7: D-Fructose 6-phosphate + D-Glyceraldehyde 3-phosphate <=> D-Erythrose 4-phosphate + D-Xylulose 5-phosphate (R01067, EC 2.2.1.1). Catalysed by transketolase: tkt (D648_8040).
Step 8: D-Erythrose 4-phosphate + Glycerone phosphate => Sedoheptulose 1,7-bisphosphate. Sedoheptulose 1,7-bisphosphate <=> Glycerone phosphate + D-Erythrose 4-phosphate (R01829, EC 4.1.2.13). Catalysed by fructose-bisphosphate aldolase, class II: D648_18550.
Step 9: From the product of step 7: D-Erythrose 4-phosphate + D-Fructose 6-phosphate => Sedoheptulose 7-phosphate + D-Glyceraldehyde 3-phosphate. Sedoheptulose 7-phosphate + D-Glyceraldehyde 3-phosphate <=> D-Erythrose 4-phosphate + D-Fructose 6-phosphate (R08575, EC 2.2.1.2). Catalysed by transaldolase: tal (D648_23340).
Step 10: From the product of step 8: Sedoheptulose 1,7-bisphosphate => Sedoheptulose 7-phosphate. Reaction R01845.
Step 11: Sedoheptulose 7-phosphate + D-Glyceraldehyde 3-phosphate <=> D-Ribose 5-phosphate + D-Xylulose 5-phosphate (R01641, EC 2.2.1.1). Catalysed by transketolase: tkt.
Step 12: D-Ribose 5-phosphate <=> D-Ribulose 5-phosphate (R01056, EC 5.3.1.6). Catalysed by ribose 5-phosphate isomerase A: D648_4530.
Step 13: From the product of step 11: D-Xylulose 5-phosphate => D-Ribulose 5-phosphate. D-Ribulose 5-phosphate <=> D-Xylulose 5-phosphate (R01529, EC 5.1.3.1). Catalysed by ribulose-phosphate 3-epimerase: D648_22200.
Step 14: D-Ribulose 5-phosphate => D-Ribulose 1,5-bisphosphate. Reaction R01523.

Further reactions
Oxaloacetate => Phosphoenolpyruvate. ATP + Oxaloacetate <=> ADP + Phosphoenolpyruvate + CO2 (R00341, EC 4.1.1.49). Catalysed by phosphoenolpyruvate carboxykinase (ATP): pckA (D648_10120).
(S)-Malate <=> Pyruvate + CO2. (S)-Malate + NADP+ <=> Pyruvate + CO2 + NADPH + H+ (R00216, EC 1.1.1.40). Catalysed by malate dehydrogenase (oxaloacetate-decarboxylating)(NADP+): D648_14910.

This pathway is Carbon fixation in photosynthetic organisms - Mannheimia haemolytica USDA-ARS-USMARC-185.
KEGG pathway mht00710
Class: Metabolism > Energy metabolism

Modules complete in this genome
CAM (Crassulacean acid metabolism), dark (M00168)
